One subsystem of SRR9274662.asm1 (Gibbons-Lab/2021_microbiome_course_data), a genome-scale metabolic model of an organism or community that the file does not name: 3 reactions and 1 gene.
The model file names no subsystems; reactions are grouped by the subsystem or pathway that their identifiers have in BiGG, VMH, KEGG or MetaCyc, so a group may be only a fragment of its pathway.

1. Betaine-aldehyde dehydrogenase, EC 1.2.1.8
   Betaine aldehyde + H2O + Nicotinamide adenine dinucleotide phosphate → Glycine betaine + 2 H+ + Nicotinamide adenine dinucleotide phosphate - reduced  (cytosol)
   Rhea 30067, 30068; KEGG R02566; MetaNetX MNXR96238

2. CHOLINE-SULFATASE-RXN, EC 3.1.6.6
   Choline sulfate + H2O → Choline + H+ + Sulfate  (cytosol)
   Genes: k141_31_2
   Rhea 20820, 20821; KEGG R01028; MetaNetX MNXR96704

3. Gamma glutamyl gamma aminobutyric acid dehydrogenase
   Gamma-glutamyl-gamma-butyraldehyde + H2O + Nicotinamide adenine dinucleotide ⇌ Gamma-glutamyl-gamma aminobutyric acid + 2 H+ + Nicotinamide adenine dinucleotide - reduced  (cytosol)

Subsystem: Alternate Carbon and Nitrogen source, Amines and Polyamines Metabolism